KBase model GCF_001482365.1: Transport
Organism: Kocuria flava
65 reactions and 59 genes.
The model file names no subsystems; reactions are grouped by the subsystem or pathway that their identifiers have in BiGG, VMH, KEGG or MetaCyc, so a group may be only a fragment of its pathway.

- H2O [cytosol] + ATP [cytosol] + L-methionine R-oxide [extracellular space] -> ADP [cytosol] + Phosphate [cytosol] + H+ [cytosol] + L-methionine R-oxide [cytosol]. L-methionine R-oxide transport via ABC system, encoded by AS188_RS08315 and AS188_RS08305.
- H2O [cytosol] + ATP [cytosol] + Pb [cytosol] -> ADP [cytosol] + Phosphate [cytosol] + H+ [cytosol] + Pb [extracellular space]. Lead (Pb+2) ABC transporter, encoded by AS188_RS03345 and AS188_RS05700 and AS188_RS15170 and AS188_RS01730 and AS188_RS11715 and AS188_RS02940 and AS188_RS05850 and AS188_RS15105 and AS188_RS15260.
- H2O [cytosol] + ATP [cytosol] + L-alanylglycine [extracellular space] -> ADP [cytosol] + Phosphate [cytosol] + H+ [cytosol] + L-alanylglycine [cytosol]. oligopeptide-transporting ATPase (EC 3.6.3.23, 3.A.1.5.-), encoded by (AS188_RS05410 and AS188_RS04500) or AS188_RS04490 or AS188_RS04495 or AS188_RS05430 or AS188_RS04480.
- H2O [cytosol] + ATP [cytosol] + ala-L-Thr-L [extracellular space] -> ADP [cytosol] + Phosphate [cytosol] + H+ [cytosol] + ala-L-Thr-L [cytosol]. Dipeptide transport via ABC system (ala-thr) (EC 3.A.1.5.-), encoded by (AS188_RS05410 and AS188_RS04500) or AS188_RS04490 or AS188_RS04495 or AS188_RS05430 or AS188_RS04480.
- PPi [cytosol] + H+ [cytosol] -> PPi [extracellular space] + H+ [extracellular space]. phosphate ABC transporter permease protein, encoded by AS188_RS06150.
- H2O [cytosol] + ATP [cytosol] + ala-L-glu-L [extracellular space] -> ADP [cytosol] + Phosphate [cytosol] + H+ [cytosol] + ala-L-glu-L [cytosol]. Dipeptide transport via ABC system (ala-glu) (EC 3.A.1.5.-), encoded by (AS188_RS05410 and AS188_RS04500) or AS188_RS04490 or AS188_RS04495 or AS188_RS05430 or AS188_RS04480.
- Phosphoenolpyruvate [cytosol] + Salicin [extracellular space] <-> Pyruvate [cytosol] + Salicin-6P [cytosol]. salicin transport via PEP:Pyr PTS, encoded by AS188_RS06525.
- H2O [cytosol] + ATP [cytosol] + Cys-Gly [extracellular space] -> ADP [cytosol] + Phosphate [cytosol] + H+ [cytosol] + Cys-Gly [cytosol]. oligopeptide-transporting ATPase (EC 3.6.3.23, 3.A.1.5.-), encoded by (AS188_RS05410 and AS188_RS04500) or AS188_RS04490 or AS188_RS04495 or AS188_RS05430 or AS188_RS04480.
- H2O [cytosol] + ATP [cytosol] + Ni2+ [extracellular space] -> ADP [cytosol] + Phosphate [cytosol] + H+ [cytosol] + Ni2+ [cytosol]. nickel transport via ABC system (EC 3.6.3.24, 7.2.2.i), encoded by AS188_RS00275.
- H2O [cytosol] + ATP [cytosol] + hexanesulfonate [extracellular space] -> ADP [cytosol] + Phosphate [cytosol] + H+ [cytosol] + hexanesulfonate [cytosol]. hexanesulfonate transport via ABC system, encoded by AS188_RS00740 and AS188_RS00745.
- H2O [cytosol] + ATP [cytosol] + Gly-Met [extracellular space] -> ADP [cytosol] + Phosphate [cytosol] + H+ [cytosol] + Gly-Met [cytosol]. oligopeptide-transporting ATPase (EC 3.6.3.23, 3.A.1.5.-), encoded by (AS188_RS05410 and AS188_RS04500) or AS188_RS04490 or AS188_RS04495 or AS188_RS05430 or AS188_RS04480.
- 0.5 O2 [cytosol] + 2.5 H+ [cytosol] + Ubiquinol-8 [cytosol] -> H2O [cytosol] + 2.5 H+ [extracellular space] + Ubiquinone-8 [cytosol]. cytochrome oxidase bo3 (ubiquinol-8: 2.5 protons), encoded by (AS188_RS00760 and AS188_RS01095 and AS188_RS06965) or (AS188_RS10900 and AS188_RS10895).
- H2O [cytosol] + ATP [cytosol] + ala-L-asp-L [extracellular space] -> ADP [cytosol] + Phosphate [cytosol] + H+ [cytosol] + ala-L-asp-L [cytosol]. oligopeptide-transporting ATPase (EC 3.6.3.23, 3.A.1.5.-), encoded by (AS188_RS05410 and AS188_RS04500) or AS188_RS04490 or AS188_RS04495 or AS188_RS05430 or AS188_RS04480.
- H2O [cytosol] + ATP [cytosol] + Gly-Phe [extracellular space] -> ADP [cytosol] + Phosphate [cytosol] + H+ [cytosol] + Gly-Phe [cytosol]. Gly-Phe ABC transporters (EC 3.A.1.5.-), encoded by (AS188_RS05410 and AS188_RS04500) or AS188_RS04490 or AS188_RS04495 or AS188_RS05430 or AS188_RS04480.
- L-Serine [extracellular space] + H+ [extracellular space] <-> L-Serine [cytosol] + H+ [cytosol]. SERt2 (EC 2.A.42.-.-), encoded by AS188_RS01560.
- H2O [cytosol] + ATP [cytosol] + Gly-Cys [extracellular space] -> ADP [cytosol] + Phosphate [cytosol] + H+ [cytosol] + Gly-Cys [cytosol]. Gly-Cys ABC transporters (EC 3.A.1.5.-), encoded by (AS188_RS05410 and AS188_RS04500) or AS188_RS04490 or AS188_RS04495 or AS188_RS05430 or AS188_RS04480.
- H+ [extracellular space] + XAN [extracellular space] <-> H+ [cytosol] + XAN [cytosol]. Xanthine ion-coupled transport (EC 2.A.40.-.-), encoded by AS188_RS00520 and AS188_RS04165.
- H2O [cytosol] + ATP [cytosol] + Gly-Gln [extracellular space] -> ADP [cytosol] + Phosphate [cytosol] + H+ [cytosol] + Gly-Gln [cytosol]. oligopeptide-transporting ATPase (EC 3.6.3.23, 3.A.1.5.-), encoded by (AS188_RS05410 and AS188_RS04500) or AS188_RS04490 or AS188_RS04495 or AS188_RS05430 or AS188_RS04480.
- H+ [extracellular space] + Allantoin [extracellular space] <-> H+ [cytosol] + Allantoin [cytosol]. allantoin transport in via proton symport, encoded by AS188_RS03660 and AS188_RS16260.
- H+ [extracellular space] + Cytosine [extracellular space] <-> H+ [cytosol] + Cytosine [cytosol]. cytosine transport in via proton symport, encoded by AS188_RS03660 and AS188_RS16260.
- Glycine [extracellular space] + Na+ [extracellular space] <-> Glycine [cytosol] + Na+ [cytosol]. glycine reversible transport via sodium symport, encoded by AS188_RS07935.
- L-Malate [extracellular space] + Na+ [extracellular space] <-> L-Malate [cytosol] + Na+ [cytosol]. Na+/malate symporter, encoded by AS188_RS01110.
- H+ [extracellular space] + L-Malate [extracellular space] <-> H+ [cytosol] + L-Malate [cytosol]. Maltose permease MAL31 (EC 2.A.56.-.-), encoded by AS188_RS01110.
- H+ [extracellular space] + Thiamin [extracellular space] <-> H+ [cytosol] + Thiamin [cytosol]. Thiamine transporter, encoded by AS188_RS03660 and AS188_RS16260.
- H2O [cytosol] + ATP [cytosol] + Thyminose [extracellular space] -> ADP [cytosol] + Phosphate [cytosol] + H+ [cytosol] + Thyminose [cytosol]. monosaccharide-transporting ATPase (EC 3.6.3.17), encoded by AS188_RS10235.
- Phosphate [cytosol] + H+ [cytosol] -> Phosphate [extracellular space] + H+ [extracellular space]. Inorganic phosphate transporter (EC 2.A.20.-.-), encoded by AS188_RS06150.
- Zn2+ [cytosol] + H+ [extracellular space] + K+ [extracellular space] <-> Zn2+ [extracellular space] + H+ [cytosol] + K+ [cytosol]. ZN2t4, encoded by AS188_RS00185.
- H2O [cytosol] + ATP [cytosol] + Gly-Tyr [extracellular space] -> ADP [cytosol] + Phosphate [cytosol] + H+ [cytosol] + Gly-Tyr [cytosol]. Gly-Try ABC transporters (EC 3.A.1.5.-), encoded by (AS188_RS05410 and AS188_RS04500) or AS188_RS04490 or AS188_RS04495 or AS188_RS05430 or AS188_RS04480.
- H+ [cytosol] + Na+ [extracellular space] <-> H+ [extracellular space] + Na+ [cytosol]. Proton sodium antiport, encoded by AS188_RS07720 and AS188_RS00250.
- Co2+ [cytosol] <-> Co2+ [extracellular space]. cobalt transport in/out via permease (no H+), encoded by AS188_RS13625.
- H2O [cytosol] + ATP [cytosol] + L-Methionine S-oxide [extracellular space] -> ADP [cytosol] + Phosphate [cytosol] + H+ [cytosol] + L-Methionine S-oxide [cytosol]. L-methionine S-oxide transport via ABC system, encoded by AS188_RS08315 and AS188_RS08305.
- 2-Oxoglutarate [extracellular space] + H+ [extracellular space] <-> 2-Oxoglutarate [cytosol] + H+ [cytosol]. Transport of a-ketoglutarate, extracellular (EC 2.A.1.6.-), encoded by AS188_RS01110.
- H2O [cytosol] + ATP [cytosol] + Ala-Leu [extracellular space] -> ADP [cytosol] + Phosphate [cytosol] + H+ [cytosol] + Ala-Leu [cytosol]. oligopeptide-transporting ATPase (EC 3.6.3.23, 3.A.1.5.-), encoded by (AS188_RS05410 and AS188_RS04500) or AS188_RS04490 or AS188_RS04495 or AS188_RS05430 or AS188_RS04480.
- H+ [extracellular space] + K+ [extracellular space] + Cd2+ [cytosol] <-> H+ [cytosol] + K+ [cytosol] + Cd2+ [extracellular space]. cadminum transport out via antiport, encoded by AS188_RS00185.
- H2O [cytosol] + ATP [cytosol] + L-Cysteate [extracellular space] -> ADP [cytosol] + Phosphate [cytosol] + H+ [cytosol] + L-Cysteate [cytosol]. cysteate transport via ABC system, encoded by AS188_RS00740 and AS188_RS00745.
- D-Glucose [extracellular space] + H+ [cytosol] + D-Mannose [cytosol] <-> D-Glucose [cytosol] + H+ [extracellular space] + D-Mannose [extracellular space]. glucose/mannose:H+ permease, encoded by AS188_RS02770.
- H2O [cytosol] + ATP [cytosol] + gly-asp-L [extracellular space] -> ADP [cytosol] + Phosphate [cytosol] + H+ [cytosol] + gly-asp-L [cytosol]. oligopeptide-transporting ATPase (EC 3.6.3.23), encoded by (AS188_RS05410 and AS188_RS04500) or AS188_RS04490 or AS188_RS04495 or AS188_RS05430 or AS188_RS04480.
- H+ [extracellular space] + Nitrate [extracellular space] <-> H+ [cytosol] + Nitrate [cytosol]. nitrate transport in via proton symport, encoded by AS188_RS07900 and AS188_RS05660 and AS188_RS03180.
- H2O [cytosol] + ATP [cytosol] + MOPS [extracellular space] -> ADP [cytosol] + Phosphate [cytosol] + H+ [cytosol] + MOPS [cytosol]. MOPS transport via ABC system, encoded by AS188_RS00740 and AS188_RS00745.
- H+ [extracellular space] + HYXN [extracellular space] <-> H+ [cytosol] + HYXN [cytosol]. Hypoxanthine ion-coupled transport, encoded by AS188_RS01540.
- H2O [cytosol] + ATP [cytosol] + gly-pro-L [extracellular space] -> ADP [cytosol] + Phosphate [cytosol] + H+ [cytosol] + gly-pro-L [cytosol]. Dipeptide transport via ABC system (gly-pro-L) (EC 3.A.1.5.-), encoded by (AS188_RS05410 and AS188_RS04500) or AS188_RS04490 or AS188_RS04495 or AS188_RS05430 or AS188_RS04480.
- Sulfate [extracellular space] + H+ [extracellular space] <-> Sulfate [cytosol] + H+ [cytosol]. sulfate transport in via proton symport (EC 2.A.53.-.-), encoded by AS188_RS15335.
- 0.5 O2 [cytosol] + 6 H+ [cytosol] + 2 Cytochrome c2+ [cytosol] <-> H2O [cytosol] + 4 H+ [extracellular space] + 2 Cytochrome c3+ [cytosol]. cytochrome-c oxidase (H+/e- = 2) (EC 1.9.3.1), encoded by AS188_RS10885 and AS188_RS10935 and AS188_RS10930.
- H2O [cytosol] + ATP [cytosol] + D-Ribose [cytosol] -> ADP [cytosol] + Phosphate [cytosol] + H+ [cytosol] + D-Ribose [extracellular space]. D-ribose transport out via ABC system (EC 3.A.1.2.-), encoded by AS188_RS10235.
- H2O [cytosol] + ATP [cytosol] + Gly-Leu [extracellular space] -> ADP [cytosol] + Phosphate [cytosol] + H+ [cytosol] + Gly-Leu [cytosol]. Gly-Leu ABC transporters (EC 3.A.1.5.-), encoded by (AS188_RS05410 and AS188_RS04500) or AS188_RS04490 or AS188_RS04495 or AS188_RS05430 or AS188_RS04480.
- H2O [cytosol] + ATP [cytosol] + BIOT [extracellular space] -> ADP [cytosol] + Phosphate [cytosol] + H+ [cytosol] + BIOT [cytosol]. Biotin ABC transporter, encoded by AS188_RS04290.
- O2 [extracellular space] <-> O2 [cytosol]. O2 transport via diffusion, no gene assigned.
- H+ [extracellular space] + Choline [extracellular space] <-> H+ [cytosol] + Choline [cytosol]. choline transport via proton symport, encoded by AS188_RS09490 and AS188_RS03695 and AS188_RS07305 and AS188_RS03590.
- H2O [cytosol] + ATP [cytosol] + gly-glu-L [extracellular space] -> ADP [cytosol] + Phosphate [cytosol] + H+ [cytosol] + gly-glu-L [cytosol]. Dipeptide transport via ABC system (gly-glu), encoded by (AS188_RS05410 and AS188_RS04500) or AS188_RS04490 or AS188_RS04495 or AS188_RS05430 or AS188_RS04480.
- H2O [cytosol] + ATP [cytosol] + Ala-Gln [extracellular space] -> ADP [cytosol] + Phosphate [cytosol] + H+ [cytosol] + Ala-Gln [cytosol]. oligopeptide-transporting ATPase (EC 3.6.3.23, 3.A.1.5.-), encoded by (AS188_RS05410 and AS188_RS04500) or AS188_RS04490 or AS188_RS04495 or AS188_RS05430 or AS188_RS04480.
- H+ [extracellular space] + Uracil [extracellular space] <-> H+ [cytosol] + Uracil [cytosol]. Uracil permease (EC 2.A.40.-.-), encoded by (AS188_RS03660 and AS188_RS16260) or AS188_RS05870.
- H2O [cytosol] + ATP [cytosol] + met-L-ala-L [extracellular space] -> ADP [cytosol] + Phosphate [cytosol] + H+ [cytosol] + met-L-ala-L [cytosol]. Dipeptide transport via ABC system (met-ala) (EC 3.A.1.5.-), encoded by (AS188_RS05410 and AS188_RS04500) or AS188_RS04490 or AS188_RS04495 or AS188_RS05430 or AS188_RS04480.
- H2O [cytosol] + ATP [cytosol] + gly-asn-L [extracellular space] -> ADP [cytosol] + Phosphate [cytosol] + H+ [cytosol] + gly-asn-L [cytosol]. Dipeptide transport via ABC system (gly-asn) (EC 3.A.1.5.-), encoded by (AS188_RS05410 and AS188_RS04500) or AS188_RS04490 or AS188_RS04495 or AS188_RS05430 or AS188_RS04480.
- H2O [cytosol] + ATP [cytosol] + Ala-His [extracellular space] -> ADP [cytosol] + Phosphate [cytosol] + H+ [cytosol] + Ala-His [cytosol]. oligopeptide-transporting ATPase (EC 3.6.3.23, 3.A.1.5.-), encoded by (AS188_RS05410 and AS188_RS04500) or AS188_RS04490 or AS188_RS04495 or AS188_RS05430 or AS188_RS04480.
- H+ [extracellular space] + L-Inositol [extracellular space] <-> H+ [cytosol] + L-Inositol [cytosol]. Myo-inositol transporter 1, encoded by AS188_RS06680.
- CO2 [extracellular space] <-> CO2 [cytosol]. CO2 transporter via diffusion, no gene assigned.
- Cl- [extracellular space] -> Cl- [cytosol]. chlorideion transport out via diffusion, no gene assigned.
- 4-Hydroxy-benzylalcohol [cytosol] -> 4-Hydroxy-benzylalcohol [extracellular space]. transport of 4-hydroxybenzyl alcohol [extraorganism-cytosol](passive), no gene assigned.
- NH3 [extracellular space] -> NH3 [cytosol]. Ammonia transport via diffusion, no gene assigned.
- H2O [cytosol] + ATP [cytosol] + Cu2+ [extracellular space] -> ADP [cytosol] + Phosphate [cytosol] + Cu2+ [cytosol] + H+ [cytosol]. Copper transport via ABC system, encoded by AS188_RS03345 and AS188_RS05700 and AS188_RS15170 and AS188_RS01730 and AS188_RS11715 and AS188_RS02940 and AS188_RS05850 and AS188_RS15105 and AS188_RS15260.
- H2O [cytosol] + ATP [cytosol] + Cu2+ [cytosol] -> ADP [cytosol] + Phosphate [cytosol] + Cu2+ [extracellular space] + H+ [cytosol]. Copper-transporting ATPase (EC 3.6.3.-, 3.6.3.4, 3.A.3.-.-), encoded by AS188_RS15260 and AS188_RS03345 and AS188_RS15170 and AS188_RS01730 and AS188_RS11715 and AS188_RS02940 and AS188_RS05850 and AS188_RS15105 and AS188_RS05700.
- H2O [cytosol] + ATP [cytosol] + Mg [extracellular space] -> ADP [cytosol] + Phosphate [cytosol] + H+ [cytosol] + Mg [cytosol]. Mg2+-importing ATPase (EC 3.6.3.2, 7.2.2.m), no gene assigned.
- Mg [cytosol] <-> Mg [extracellular space]. magnesium transport in/out via permease (no H+) (EC 1.A.35.-.-), encoded by AS188_RS13625.
- L-Proline [cytosol] <-> L-Proline [extracellular space]. EX_pro_L_e, encoded by AS188_RS00830 and AS188_RS00880 and AS188_RS01290 and AS188_RS03520.
- H+ [extracellular space] + L-Proline [extracellular space] <-> H+ [cytosol] + L-Proline [cytosol]. L-proline transport in via proton symport, encoded by AS188_RS00830 and AS188_RS00880 and AS188_RS01290 and AS188_RS03520.